2702.459 (emmamglass/bacterialvaginosis_interactions): Peptidoglycan biosynthesis
Organism: Gardnerella vaginalis
8 reactions and 7 genes.
The model file names no subsystems; reactions are grouped by the subsystem or pathway that their identifiers have in BiGG, VMH, KEGG or MetaCyc, so a group may be only a fragment of its pathway.
The model names genes by KEGG entries, such as slac:SKTS_14590. These are probably homologs, not this organism's own genes.

- UDP-N-acetylmuramoyl-L-alanyl-D-glutamyl-L-lysine + ATP + Ala-Ala ⇌ UDP-N-acetylmuramoyl-L-alanyl-D-glutamyl-L-lysyl-D-alanyl-D-alanine + ADP + Phosphate + H+ in the cytosol. Udp-N-Acetylmuramoyl-L-Alanyl-D-Glutamyl-L-Lysine:Alanyl-D-Alanine Ligase (Adp-Forming) (EC 6.3.2.10), encoded by slac:SKTS_14590 or gvh:HMPREF9231_1087.
- Bactoprenyl diphosphate + H2O → Phosphate + 2 H+ + Undecaprenylphosphate in the cytosol. Undecaprenyl-diphosphate phosphohydrolase (EC 3.6.1.27), encoded by avc:NCTC10951_01946 or lol:LACOL_0653 or psed:DM292_00360.
- Undecaprenylphosphate + UDPMurAc(oyl-L-Ala-D-gamma-Glu-L-Lys-D-Ala-D-Ala) ⇌ MurAc(oyl-L-Ala-D-gamma-Glu-L-Lys-D-Ala-D-Ala)-diphospho- undecaprenol + UMP in the cytosol. Udpmurac(Oyl-L-Ala-D-Gamma-Glu-L-Lys-D-Ala-D-Ala):Undecaprenyl-Phosphate Phospho-N-Acetylmuramoyl-Pentapeptide-Transferase (EC 2.7.8.13), encoded by gva:HMPREF0424_1104.
- UDP-N-acetylmuramoyl-L-alanyl-D-glutamyl-6-carboxy-L-lysyl-D-alanyl- D-alanine + Undecaprenylphosphate ⇌ Undecaprenyl-diphospho-N-acetylmuramoyl-L-alanyl-D-glutamyl-meso-2-6-diaminopimeloyl-D-alanyl-D-alanine + UMP in the cytosol. Udp-N-Acetylmuramoyl-L-Alanyl-Gamma-D-Glutamyl-Meso-2,6-Diaminopimeloyl-D-Alanyl-D-Alanine:Undecaprenyl-Phosphate Phospho-N-Acetylmuramoyl-Pentapeptide-Transferase (EC 2.7.8.13), encoded by gva:HMPREF0424_1104.
- UDP-N-acetylglucosamine + Undecaprenyl-diphospho-N-acetylmuramoyl-L-alanyl-D-glutamyl-meso-2-6-diaminopimeloyl-D-alanyl-D-alanine ⇌ Undecaprenyl-diphospho-N-acetylmuramoyl--N-acetylglucosamine-L-ala-D-glu-meso-2-6-diaminopimeloyl-D-ala-D-ala + UDP in the cytosol. Udp-N-Acetyl-D-Glucosamine:Undecaprenyl-Diphospho-N-Acetylmuramoyl-L-Alanyl-Gamma-D-Glutamyl-Meso-2,6-Diaminopimeloyl-D-Alanyl-D-Alanine 4-Beta-N-Acetylglucosaminlytransferase (EC 2.4.1.227), encoded by lxy:O159_16300.
- UDP-N-acetylglucosamine + MurAc(oyl-L-Ala-D-gamma-Glu-L-Lys-D-Ala-D-Ala)-diphospho- undecaprenol ⇌ Undecaprenyl-diphospho-N-acetylmuramoyl-(N-acetylglucosamine)-L-alanyl-gamma-D-glutamyl-L-lysyl-D-alanyl-D-alanine + UDP in the cytosol. Udp-N-Acetyl-D-Glucosamine:N-Acetyl-Alpha-D-Muramyl(Oyl-L-Ala-Gamma-D-Glu-L-Lys-D-Ala-D-Ala)-Diphosphoundecaprenol 4-Beta-N-Acetylglucosaminlytransferase (EC 2.4.1.227), encoded by lxy:O159_16300.
- ATP + L-Lysine + UDP-N-acetylmuramoyl-L-alanyl-D-glutamate → UDP-N-acetylmuramoyl-L-alanyl-gamma-D-glutamyl-L-lysine + ADP + Phosphate + H+ in the cytosol. UDP-N-acetylmuramoyl-L-alanyl-D-glutamate:L-lysine ligase (EC 6.3.2.7), no gene assigned.
- ATP + Ala-Ala + UDP-N-acetylmuramoyl-L-alanyl-gamma-D-glutamyl-L-lysine → UDPMurAc(oyl-L-Ala-D-gamma-Glu-L-Lys-D-Ala-D-Ala) + ADP + Phosphate + H+ in the cytosol. UDP-N-acetylmuramoyl-L-alanyl-D-glutamyl-L-lysine:alanyl-D-alanine (EC 6.3.2.10), no gene assigned.

Genes: gva:HMPREF0424_1104, lxy:O159_16300, slac:SKTS_14590, gvh:HMPREF9231_1087, avc:NCTC10951_01946, lol:LACOL_0653, psed:DM292_00360